Glycine, serine and threonine metabolism in Streptococcus pneumoniae (strain CGSP14)
Subsystem of Path2Models BMID000000141636, a genome-scale metabolic model of Streptococcus pneumoniae (strain CGSP14). It holds 23 reactions and 33 genes.
The model assigns no subsystems; reactions are grouped by the KEGG pathway of their KEGG reaction, so a group may be only a fragment of its pathway. Arrows are two-way because the pipeline did not curate directions.

1. ATP:L-aspartate 4-phosphotransferase, EC 2.7.2.4
   ATP + L-aspartate(1-) <-> 4-phosphonato-L-aspartic acid(2-) + ADP  (intracellular)
   Genes: SPCG_0412 or MetaCyc_GI38_418_MONOMER
   KEGG R00480

2. L-Aspartate-4-semialdehyde:NADP+ oxidoreductase (phosphorylating), EC 1.2.1.11
   H(+) + 4-phosphonato-L-aspartic acid(2-) + NADPH <-> L-aspartate 4-semialdehyde + NADP(+) + phosphate  (intracellular)
   Genes: SPCG_0993 or MetaCyc_GI38_1003_MONOMER
   KEGG R02291

3. L-Homoserine:NAD+ oxidoreductase, EC 1.1.1.3
   H(+) + NADH(2-) + L-aspartate 4-semialdehyde <-> L-homoserine zwitterion + NAD(+)  (intracellular)
   Genes: SPCG_1350
   KEGG R01773

4. ATP:L-homoserine O-phosphotransferase, EC 2.7.1.39
   H(+) + O-phosphonato-L-homoserine(2-) + ADP <-> ATP + L-homoserine zwitterion  (intracellular)
   Genes: SPCG_1349 or MetaCyc_GI38_1361_MONOMER
   KEGG R01771

5. L-homoserine:NADP+ oxidoreductase, EC 1.1.1.3
   H(+) + L-aspartate 4-semialdehyde + NADPH <-> L-homoserine zwitterion + NADP(+)  (intracellular)
   Genes: SPCG_1350 or MetaCyc_GI38_1362_MONOMER
   KEGG R01775

6. dihydrolipoylprotein:NAD+ oxidoreductase, EC 1.8.1.4
   H(+) + NADH(2-) + lipoylprotein <-> dihydrolipoylprotein + NAD(+)  (intracellular)
   Genes: SPCG_1136
   KEGG R03815

7. S-aminomethyldihydrolipoylprotein:(6S)-tetrahydrofolate aminomethyltransferase (ammonia-forming), EC 2.1.2.10
   NH4(+) + dihydrolipoylprotein + (6R)-5,10-methylenetetrahydrofolate <-> (6S)-5,6,7,8-tetrahydrofolate + S(8)-aminomethyldihydrolipoylprotein  (intracellular)
   Genes: SPCG_1002
   KEGG R04125

8. 5,10-Methylenetetrahydrofolate:glycine hydroxymethyltransferase, EC 2.1.2.1
   (6R)-5,10-methylenetetrahydrofolate + H2O + glycine <-> L-serine + (6S)-5,6,7,8-tetrahydrofolate  (intracellular)
   Genes: SPCG_1002 or MetaCyc_GI38_1012_MONOMER
   KEGG R00945

9. O-phospho-L-serine phosphohydrolase, EC 3.1.3.2, 3.1.3.26, 3.1.3.3, 3.1.3.8
   H2O + O-phospho-L-serine <-> L-serine + phosphate  (intracellular)
   Genes: SPCG_1155 or MetaCyc_GI38_1166_MONOMER or MetaCyc_GI38_1298_MONOMER
   KEGG R00582

10. L-serine ammonia-lyase, EC 4.2.1.13, 4.3.1.15, 4.3.1.17, 4.3.1.19
   NH4(+) + pyruvate <-> L-serine  (intracellular)
   Genes: SPCG_0101 or SPCG_0102 or SPCG_0444 or MetaCyc_GI38_450_MONOMER
   KEGG R00220

11. L-serine hydro-lyase [adding 1-C-(indol-3-yl)glycerol 3-phosphate; L-tryptophan and glyceraldehyde-3-phosphate-forming], EC 4.2.1.20
   H2O + D-glyceraldehyde 3-phosphate + L-tryptophan zwitterion <-> L-serine + (1S,2R)-1-C-(indol-3-yl)glycerol 3-phosphate(2-)  (intracellular)
   Genes: SPCG_1795 or SPCG_1796 or MetaCyc_GI38_1810_MONOMER
   KEGG R02722

12. L-Serine:glyoxylate aminotransferase, EC 2.6.1.45
   L-serine + glyoxylate <-> glycine + 3-hydroxypyruvate  (intracellular)
   Genes: SPCG_1002
   KEGG R00588

13. L-serine hydro-lyase (adding homocysteine; L-cystathionine-forming), EC 4.2.1.22
   H2O + L-cystathionine dizwitterion <-> homocysteine zwitterion + L-serine  (intracellular)
   Genes: MetaCyc_GI38_2244_MONOMER
   KEGG R01290

14. Trimethylaminoacetate:L-homosysteine S-methyltransferase, EC 2.1.1.5
   homocysteine zwitterion + betaine <-> N,N-dimethylglycine zwitterion + L-methionine zwitterion  (intracellular)
   Genes: SPCG_0551
   KEGG R02821

15. 3-Phospho-D-glycerate:NAD+ 2-oxidoreductase, EC 1.1.1.95
   H(+) + NADH(2-) + 3-phospho-hydroxypyruvate <-> 3-phospho-D-glycerate + NAD(+)  (intracellular)
   KEGG R01513

16. 2-Phospho-D-glycerate 2,3-phosphomutase, EC 5.4.2.1, 5.4.2.4
   3-phospho-D-glycerate <-> 2-phospho-D-glycerate  (intracellular)
   Genes: SPCG_0247 or SPCG_0958 or SPCG_1628 or MetaCyc_GI38_253_MONOMER or MetaCyc_GI38_967_MONOMER or MetaCyc_GI38_1641_MONOMER
   KEGG R01518

17. ATP:(R)-glycerate 3-phosphotransferase, EC 2.7.1.31
   H(+) + 3-phospho-D-glycerate + ADP <-> D-glycerate + ATP  (intracellular)
   Genes: SPCG_1153
   KEGG R01514

18. L-threonine:NAD+ oxidoreductase, EC 1.1.1.103
   2 H(+) + NADH(2-) + L-2-amino-3-oxobutanoate <-> L-threonine zwitterion + NAD(+)  (intracellular)
   Genes: MetaCyc_GI38_2073_MONOMER
   KEGG R01465

19. L-threonine ammonia-lyase (2-oxobutanoate-forming), EC 4.3.1.19
   NH4(+) + 2-oxobutanoate <-> L-threonine zwitterion  (intracellular)
   Genes: SPCG_0444 or MetaCyc_GI38_450_MONOMER
   KEGG R00996

20. O-phospho-L-homoserine phosphate-lyase (adding water;L-threonine-forming), EC 4.2.3.1, 4.2.99.2
   O-phosphonato-L-homoserine(2-) + H2O <-> L-threonine zwitterion + phosphate  (intracellular)
   Genes: SPCG_2033 or MetaCyc_GI38_2084_MONOMER
   KEGG R01466

21. 3-Phosphoserine:2-oxoglutarate aminotransferase, EC 2.6.1.52
   2-oxoglutarate + O-phospho-L-serine <-> 3-phospho-hydroxypyruvate + L-glutamate  (intracellular)
   KEGG R04173

22. L-cystathionine cysteine-lyase (deaminating; 2-oxobutanoate-forming), EC 4.4.1.1
   H2O + L-cystathionine dizwitterion <-> NH4(+) + 2-oxobutanoate + L-cysteine zwitterion  (intracellular)
   Genes: MetaCyc_GI38_2244_MONOMER
   KEGG R01001

23. aminoacetone:oxygen oxidoreductase(deaminating), EC 1.4.3.21, 1.4.3.4
   NH4(+) + hydrogen peroxide + methylglyoxal <-> ammonioacetone + H2O + dioxygen  (intracellular)
   KEGG R02529